One subsystem of 1261065.4 (emmamglass/bacterialvaginosis_interactions), a genome-scale metabolic model of Gardnerella vaginalis JCP8070: 6 reactions and 5 genes.
The model file names no subsystems; reactions are grouped by the subsystem or pathway that their identifiers have in BiGG, VMH, KEGG or MetaCyc, so a group may be only a fragment of its pathway.
The model names genes by KEGG entries, such as gvh:HMPREF9231_1244. These are probably homologs, not this organism's own genes.

1. 1.1.1.8-RXN, EC 1.1.1.94
   Glycerol-3-phosphate + NAD ⇌ Glycerone-phosphate + NADH + H+  (cytosol)
   Genes: gvh:HMPREF9231_1244

2. Glycerol-3-Phosphate Dehydrogenase (Nad(P)+)-(Nadp), EC 1.1.1.94
   NADP + Glycerol-3-phosphate ⇌ NADPH + H+ + Glycerone-phosphate  (cytosol)
   Genes: gvh:HMPREF9231_1244

3. CTP:phosphatidate cytidyltransferase, EC 2.7.7.41
   CTP + 1,2-diacyl-sn-glycerol 3-phosphate ⇌ PPi + CDP-diacylglycerol  (cytosol)
   Genes: gvg:HMPREF0421_20811

4. CDPdiacylglycerol:sn-glycerol-3-phosphate 3-phosphatidyltransferase, EC 2.7.8.5
   CDP-diacylglycerol + Glycerol-3-phosphate ⇌ Phosphatidylglycerophosphate + CMP + H+  (cytosol)
   Genes: gvg:HMPREF0421_20870 or gvh:HMPREF9231_0710

5. Cdp-Diacylglycerol:Phosphatidylglycerol 3-Phosphatidyltransferase, EC 2.7.8.-
   Phosphatidylglycerol + CDP-diacylglycerol ⇌ Cardiolipin + CMP + H+  (cytosol)
   Genes: gvg:HMPREF0421_20814

6. CTP:sn-glycerol-3-phosphate cytidylyltransferase, EC 2.7.7.39
   CTP + Glycerol-3-phosphate ⇌ PPi + CDPglycerol  (cytosol)

Genes: gvh:HMPREF9231_1244, gvg:HMPREF0421_20870, gvh:HMPREF9231_0710, gvg:HMPREF0421_20814, gvg:HMPREF0421_20811

Subsystem: Glycerophospholipid metabolism